Sulfur cycle - Pyrodictium delaneyi
KEGG pathway pdl01320
Organism: Pyrodictium delaneyi (Prokaryotes > Archaea > Thermoproteota > Pyrodictium)
The steps and any description are KEGG's general ones. This genome's genes are matched to them by orthology.
Class: Pathway map

Sulfur is one of the six most common chemical elements CHNOPS that constitute living organisms. This map shows a biogeochemical cycle of sulfur compounds and how different microorganisms are responsible for chemical transformations under different environments including atmospheric, hydrospheric and lithospheric environments. Details of chemical reactions and responsible enzymes are shown in map00920 for Sulfur metabolism. Here chemical transformations are represented by KEGG modules, including sulfur reduction from elemental sulfur to hydrogen sulfide by sulfur-reducing bacteria and archaea, sulfide oxidation from hydrogen sulfide to elemental sulfur by sulfur-oxidizing phototrophs, sulfur oxidataion from thiosulfate to sulfate by sulfur-oxidizing chemotrophs, dissimilatory sulfate reduction by sulfate-reducing bacteria and archaea, and assimilatory sulfate reduction by both prokaryotes and eukaryotes excluding animals.

Assimilatory sulfate reduction, sulfate => H2S (module M00176, partly present):
1) Sulfate => Adenylyl sulfate. ATP + Sulfate <=> Diphosphate + Adenylyl sulfate (R00529, EC 2.7.7.4). Catalysed by sulfate adenylyltransferase: Pyrde_1957.
2) Adenylyl sulfate => 3'-Phosphoadenylyl sulfate. ATP + Adenylyl sulfate <=> ADP + 3'-Phosphoadenylyl sulfate (R00509, EC 2.7.1.25). Catalysed by adenylylsulfate kinase: Pyrde_1960.
3) 3'-Phosphoadenylyl sulfate => Sulfite. Thioredoxin + 3'-Phosphoadenylyl sulfate <=> Thioredoxin disulfide + Sulfite + Adenosine 3',5'-bisphosphate (R02021, EC 1.8.4.8). Catalysed by phosphoadenosine phosphosulfate reductase: Pyrde_0808.
4) Sulfite => Hydrogen sulfide. Reaction R00858 or R00859. No gene is listed for this step.

Further reactions:
* Hydrogen sulfide => L-Cysteine. O-Acetyl-L-serine + Hydrogen sulfide <=> L-Cysteine + Acetate (R00897, EC 2.5.1.47). Catalysed by cysteine synthase: Pyrde_0662.
* Links Hydrogen sulfide and Sulfur. Hydrogen sulfide + NAD+ <=> Sulfur + NADH + H+ (R10419, EC 1.8.1.18). Catalysed by CoA-dependent NAD(P)H sulfur oxidoreductase: Pyrde_1518.
* Links Hydrogen sulfide and Sulfur. Hydrogen sulfide + NADP+ <=> Sulfur + NADPH + H+ (R10438, EC 1.8.1.18). Catalysed by CoA-dependent NAD(P)H sulfur oxidoreductase: Pyrde_1518.

Modules complete in this genome:
* Sulfur reduction, sulfur => sulfide (M00986)
